# Peptidoglycan biosynthesis - Brachybacterium sp. NBEC-018
KEGG pathway brha00550
Organism: Brachybacterium sp. NBEC-018 (Prokaryotes > Bacteria > Actinomycetota > Brachybacterium)
Derived from the reference map by orthology, which does not show that the pathway is active here.
Only part of this genome's gene assignments is listed here.
Class: Metabolism > Glycan biosynthesis and metabolism

Reactions
* UDP-N-acetylmuramate => UDP-N-acetylmuramoyl-L-alanine. ATP + UDP-N-acetylmuramate + L-Alanine <=> ADP + Orthophosphate + UDP-N-acetylmuramoyl-L-alanine (R03193, EC 6.3.2.8). Catalysed by UDP-N-acetylmuramate--alanine ligase: murC (NLU66_14640).
* UDP-N-acetylmuramoyl-L-alanine => UDP-N-acetylmuramoyl-L-alanyl-D-glutamate. ATP + UDP-N-acetylmuramoyl-L-alanine + D-Glutamate <=> ADP + Orthophosphate + UDP-N-acetylmuramoyl-L-alanyl-D-glutamate (R02783, EC 6.3.2.9). Catalysed by UDP-N-acetylmuramoylalanine--D-glutamate ligase: murD (NLU66_14655).
* UDP-N-acetylmuramoyl-L-alanyl-gamma-D-glutamyl-L-lysine + D-Alanyl-D-alanine => UDPMurNAc(oyl-L-Ala-D-gamma-Glu-L-Lys-D-Ala-D-Ala). ATP + UDP-N-acetylmuramoyl-L-alanyl-gamma-D-glutamyl-L-lysine + D-Alanyl-D-alanine <=> ADP + Orthophosphate + UDPMurNAc(oyl-L-Ala-D-gamma-Glu-L-Lys-D-Ala-D-Ala) (R04573, EC 6.3.2.10). Catalysed by UDP-N-acetylmuramoyl-tripeptide--D-alanyl-D-alanine ligase: murF (NLU66_14665).
* UDPMurNAc(oyl-L-Ala-D-gamma-Glu-L-Lys-D-Ala-D-Ala) + di-trans,poly-cis-Undecaprenyl phosphate => MurAc(oyl-L-Ala-D-gamma-Glu-L-Lys-D-Ala-D-Ala)-diphospho-undecaprenol. UDPMurNAc(oyl-L-Ala-D-gamma-Glu-L-Lys-D-Ala-D-Ala) + di-trans,poly-cis-Undecaprenyl phosphate <=> UMP + MurAc(oyl-L-Ala-D-gamma-Glu-L-Lys-D-Ala-D-Ala)-diphospho-undecaprenol (R05629, EC 2.7.8.13). Catalysed by phospho-N-acetylmuramoyl-pentapeptide-transferase: mraY (NLU66_01845), mraY (NLU66_14660).
* MurAc(oyl-L-Ala-D-gamma-Glu-L-Lys-D-Ala-D-Ala)-diphospho-undecaprenol => Undecaprenyl-diphospho-N-acetylmuramoyl-(N-acetylglucosamine)-L-alanyl-gamma-D-glutamyl-L-lysyl-D-alanyl-D-alanine. MurAc(oyl-L-Ala-D-gamma-Glu-L-Lys-D-Ala-D-Ala)-diphospho-undecaprenol + UDP-N-acetyl-alpha-D-glucosamine <=> Undecaprenyl-diphospho-N-acetylmuramoyl-(N-acetylglucosamine)-L-alanyl-gamma-D-glutamyl-L-lysyl-D-alanyl-D-alanine + UDP (R05662, EC 2.4.1.227). Catalysed by UDP-N-acetylglucosamine--N-acetylmuramyl-(pentapeptide) pyrophosphoryl-undecaprenol N-acetylglucosamine transferase: murG (NLU66_14645).
* UDP-N-acetylmuramoyl-L-alanyl-D-glutamate => UDP-N-acetylmuramoyl-L-alanyl-gamma-D-glutamyl-meso-2,6-diaminopimelate. ATP + UDP-N-acetylmuramoyl-L-alanyl-D-glutamate + meso-2,6-Diaminoheptanedioate <=> ADP + Orthophosphate + UDP-N-acetylmuramoyl-L-alanyl-gamma-D-glutamyl-meso-2,6-diaminopimelate (R02788, EC 6.3.2.13). Catalysed by UDP-N-acetylmuramoyl-L-alanyl-D-glutamate--2,6-diaminopimelate ligase: NLU66_14670.
* UDP-N-acetylmuramoyl-L-alanyl-gamma-D-glutamyl-meso-2,6-diaminopimelate + D-Alanyl-D-alanine => UDP-N-acetylmuramoyl-L-alanyl-D-glutamyl-6-carboxy-L-lysyl-D-alanyl-D-alanine. ATP + UDP-N-acetylmuramoyl-L-alanyl-gamma-D-glutamyl-meso-2,6-diaminopimelate + D-Alanyl-D-alanine <=> ADP + Orthophosphate + UDP-N-acetylmuramoyl-L-alanyl-D-glutamyl-6-carboxy-L-lysyl-D-alanyl-D-alanine (R04617, EC 6.3.2.10). Catalysed by UDP-N-acetylmuramoyl-tripeptide--D-alanyl-D-alanine ligase: murF.
* UDP-N-acetylmuramoyl-L-alanyl-D-glutamyl-6-carboxy-L-lysyl-D-alanyl-D-alanine + di-trans,poly-cis-Undecaprenyl phosphate => Undecaprenyl-diphospho-N-acetylmuramoyl-L-alanyl-D-glutamyl-meso-2,6-diaminopimeloyl-D-alanyl-D-alanine. UDP-N-acetylmuramoyl-L-alanyl-D-glutamyl-6-carboxy-L-lysyl-D-alanyl-D-alanine + di-trans,poly-cis-Undecaprenyl phosphate <=> UMP + Undecaprenyl-diphospho-N-acetylmuramoyl-L-alanyl-D-glutamyl-meso-2,6-diaminopimeloyl-D-alanyl-D-alanine (R05630, EC 2.7.8.13). Catalysed by phospho-N-acetylmuramoyl-pentapeptide-transferase: mraY.
* Undecaprenyl-diphospho-N-acetylmuramoyl-L-alanyl-D-glutamyl-meso-2,6-diaminopimeloyl-D-alanyl-D-alanine => Undecaprenyl-diphospho-N-acetylmuramoyl-(N-acetylglucosamine)-L-alanyl-D-glutamyl-meso-2,6-diaminopimeloyl-D-alanyl-D-alanine. Undecaprenyl-diphospho-N-acetylmuramoyl-L-alanyl-D-glutamyl-meso-2,6-diaminopimeloyl-D-alanyl-D-alanine + UDP-N-acetyl-alpha-D-glucosamine <=> Undecaprenyl-diphospho-N-acetylmuramoyl-(N-acetylglucosamine)-L-alanyl-D-glutamyl-meso-2,6-diaminopimeloyl-D-alanyl-D-alanine + UDP (R05032, EC 2.4.1.227). Catalysed by UDP-N-acetylglucosamine--N-acetylmuramyl-(pentapeptide) pyrophosphoryl-undecaprenol N-acetylglucosamine transferase: murG.

Other genes on the map
* ftsW (NLU66_14650): putative lipid II flippase FtsW [K03588; EC 2.4.99.28]
* NLU66_06045: penicillin-binding transpeptidase domain-containing protein [K05364]
